One subsystem of HOP92 (SysBioChalmers/EnzymeConstrained_humanModels), a genome-scale metabolic model of Homo sapiens: 5 reactions and 3 genes.

1. HMR_4204, EC 2.7.6.2
   ATP + thiamin -> AMP + H+ + thiamin-PP  (cytosol)
   Genes: TPK1

2. HMR_4206, EC 2.7.6.2
   ATP + thiamin-PP -> ADP + thiamin-PPP  (cytosol)
   Genes: TPK1

3. HMR_4207, EC 3.6.1.28
   H2O + thiamin-PPP -> H+ + Pi + thiamin-PP  (cytosol)
   Genes: THTPA

4. HMR_4208, EC 3.6.1.15
   H2O + thiamin-PP -> H+ + Pi + thiamin-P  (cytosol)
   Genes: NTPCR

5. HMR_8744
   H2O + thiamin-PP -> H+ + Pi + thiamin-P  (mitochondria)
   Genes: NTPCR

Subsystem: Thiamine metabolism